A KEGG organism pathway
Organism: Yoonia vestfoldensis (Prokaryotes > Bacteria > Alphaproteobacteria > Yoonia) (part 1 of 2)
The steps and any description are KEGG's general ones. This genome's genes are matched to them by orthology.

Reaction sequence 1:
Step 1: Acetyl-CoA <=> Acetoacetyl-CoA. 2 Acetyl-CoA <=> CoA + Acetoacetyl-CoA (R00238, EC 2.3.1.9). Catalysed by acetyl-CoA C-acetyltransferase: thlA (LOKVESSMR4R_00300), fadA (LOKVESSMR4R_00509), bktB (LOKVESSMR4R_02347), phbA (LOKVESSMR4R_02966).
Step 2: Acetoacetyl-CoA <=> (R)-3-Hydroxybutanoyl-CoA. (R)-3-Hydroxybutanoyl-CoA + NADP+ <=> Acetoacetyl-CoA + NADPH + H+ (R01977, EC 1.1.1.36). Catalysed by acetoacetyl-CoA reductase: fabG (LOKVESSMR4R_02965).
Step 3: (R)-3-Hydroxybutanoyl-CoA <=> Crotonoyl-CoA. (R)-3-Hydroxybutanoyl-CoA <=> Crotonoyl-CoA + H2O (R03027, EC 4.2.1.55). Catalysed by 3-hydroxybutyryl-CoA dehydratase: phaJ (LOKVESSMR4R_00151).
Step 4: Crotonoyl-CoA <=> (2S)-Ethylmalonyl-CoA. (2S)-Ethylmalonyl-CoA + NADP+ <=> Crotonoyl-CoA + CO2 + NADPH + H+ (R09291, EC 1.3.1.85). Catalysed by crotonyl-CoA carboxylase/reductase: ccrA2 (LOKVESSMR4R_02786).
Step 5: (2S)-Ethylmalonyl-CoA <=> (2R)-Ethylmalonyl-CoA (R09979, EC 5.1.99.1). Catalysed by methylmalonyl-CoA/ethylmalonyl-CoA epimerase: LOKVESSMR4R_00467.
Step 6: (2R)-Ethylmalonyl-CoA <=> (2S)-Methylsuccinyl-CoA (R09292, EC 5.4.99.63). Catalysed by ethylmalonyl-CoA mutase: mutB (LOKVESSMR4R_02788).
Step 7: (2S)-Methylsuccinyl-CoA <=> 2-Methylfumaryl-CoA. (2S)-Methylsuccinyl-CoA + Electron-transferring flavoprotein <=> 2-Methylfumaryl-CoA + Reduced electron-transferring flavoprotein (R09293, EC 1.3.8.12). Catalysed by (2S)-methylsuccinyl-CoA dehydrogenase: mcd (LOKVESSMR4R_00199).
Step 8: 2-Methylfumaryl-CoA <=> L-erythro-3-Methylmalyl-CoA. L-erythro-3-Methylmalyl-CoA <=> 2-Methylfumaryl-CoA + H2O (R05076, EC 4.2.1.148). Catalysed by 2-methylfumaryl-CoA hydratase: mch (LOKVESSMR4R_02800).
Step 9: L-erythro-3-Methylmalyl-CoA <=> Propanoyl-CoA + Glyoxylate. Propanoyl-CoA + Glyoxylate <=> L-erythro-3-Methylmalyl-CoA (R00934, EC 4.1.3.24). Catalysed by malyl-CoA/(S)-citramalyl-CoA lyase: mcl1 (LOKVESSMR4R_02838).
Step 10: Glyoxylate <=> L-Malyl-CoA. L-Malyl-CoA <=> Acetyl-CoA + Glyoxylate (R00473, EC 4.1.3.24). Catalysed by malyl-CoA/(S)-citramalyl-CoA lyase: mcl1.
Step 11: L-Malyl-CoA <=> (S)-Malate. L-Malyl-CoA + H2O <=> (S)-Malate + CoA (R10612, EC 3.1.2.30). Catalysed by (3S)-malyl-CoA thioesterase: mcl2 (LOKVESSMR4R_02803).
Step 12: From the product of step 9: Propanoyl-CoA <=> (S)-Methylmalonyl-CoA. ATP + Propanoyl-CoA + HCO3- <=> ADP + Orthophosphate + (S)-Methylmalonyl-CoA (R01859, EC 6.4.1.3). Catalysed by propionyl-CoA carboxylase alpha subunit: accA1 (LOKVESSMR4R_02128); propionyl-CoA carboxylase beta subunit: pccB (LOKVESSMR4R_02131).
Step 13: (S)-Methylmalonyl-CoA <=> (R)-Methylmalonyl-CoA. (R)-Methylmalonyl-CoA <=> (S)-Methylmalonyl-CoA (R02765, EC 5.1.99.1). Catalysed by methylmalonyl-CoA/ethylmalonyl-CoA epimerase: LOKVESSMR4R_00467.
Step 14: (R)-Methylmalonyl-CoA <=> Succinyl-CoA (R00833, EC 5.4.99.2). Catalysed by methylmalonyl-CoA mutase: scpA (LOKVESSMR4R_02126).

Reaction sequence 2:
Step 1: D-Fructose 6-phosphate + D-Glyceraldehyde 3-phosphate <=> D-Erythrose 4-phosphate + D-Xylulose 5-phosphate (R01067, EC 2.2.1.1). Catalysed by transketolase: tktA (LOKVESSMR4R_01224).
Step 2: D-Erythrose 4-phosphate + D-Fructose 6-phosphate <=> Sedoheptulose 7-phosphate + D-Glyceraldehyde 3-phosphate. Sedoheptulose 7-phosphate + D-Glyceraldehyde 3-phosphate <=> D-Erythrose 4-phosphate + D-Fructose 6-phosphate (R08575, EC 2.2.1.2). Catalysed by transaldolase: tal (LOKVESSMR4R_00459).
Step 3: Sedoheptulose 7-phosphate + D-Glyceraldehyde 3-phosphate <=> D-Ribose 5-phosphate + D-Xylulose 5-phosphate (R01641, EC 2.2.1.1). Catalysed by transketolase: tktA.
Step 4: D-Xylulose 5-phosphate <=> D-Ribulose 5-phosphate. D-Ribulose 5-phosphate <=> D-Xylulose 5-phosphate (R01529, EC 5.1.3.1). Catalysed by ribulose-phosphate 3-epimerase: rpe (LOKVESSMR4R_00354).
Step 5: D-Ribulose 5-phosphate <=> D-Ribose 5-phosphate. D-Ribose 5-phosphate <=> D-Ribulose 5-phosphate (R01056, EC 5.3.1.6). Catalysed by ribose 5-phosphate isomerase A: rpiA (LOKVESSMR4R_00922).

Reaction sequence 3:
Step 1: beta-D-Glucose 6-phosphate <=> D-Glucono-1,5-lactone 6-phosphate. beta-D-Glucose 6-phosphate + NADP+ <=> D-Glucono-1,5-lactone 6-phosphate + NADPH + H+ (R02736, EC 1.1.1.363, 1.1.1.49). Catalysed by glucose-6-phosphate 1-dehydrogenase: zwf (LOKVESSMR4R_01284).
Step 2: D-Glucono-1,5-lactone 6-phosphate <=> 6-Phospho-D-gluconate. D-Glucono-1,5-lactone 6-phosphate + H2O <=> 6-Phospho-D-gluconate (R02035, EC 3.1.1.31). Catalysed by 6-phosphogluconolactonase: pgl (LOKVESSMR4R_01285).
Step 3: 6-Phospho-D-gluconate <=> 2-Dehydro-3-deoxy-6-phospho-D-gluconate. 6-Phospho-D-gluconate <=> 2-Dehydro-3-deoxy-6-phospho-D-gluconate + H2O (R02036, EC 4.2.1.12). Catalysed by phosphogluconate dehydratase: edd (LOKVESSMR4R_01667).
Step 4: 2-Dehydro-3-deoxy-6-phospho-D-gluconate <=> D-Glyceraldehyde 3-phosphate + Pyruvate (R05605, EC 4.1.2.14). Catalysed by 2-dehydro-3-deoxyphosphogluconate aldolase / (4S)-4-hydroxy-2-oxoglutarate aldolase: eda (LOKVESSMR4R_01668).

Reaction sequence 4:
Step 1: (S)-Malate <=> Pyruvate + CO2. (S)-Malate + NADP+ <=> Pyruvate + CO2 + NADPH + H+ (R00216, EC 1.1.1.40). Catalysed by malate dehydrogenase (oxaloacetate-decarboxylating)(NADP+): maeB (LOKVESSMR4R_00498), tme (LOKVESSMR4R_03563).
Step 2: Pyruvate <=> Phosphoenolpyruvate. ATP + Pyruvate + Orthophosphate <=> AMP + Phosphoenolpyruvate + Diphosphate (R00206, EC 2.7.9.1). Catalysed by pyruvate, orthophosphate dikinase: ppdK (LOKVESSMR4R_01034).

Reaction sequence 5 (genes listed for only part of it):
Step 1: Acetyl-CoA <=> Malonyl-CoA. ATP + Acetyl-CoA + HCO3- <=> ADP + Orthophosphate + Malonyl-CoA (R00742, EC 6.4.1.2). Catalysed by acetyl-CoA carboxylase, biotin carboxylase subunit: accC (LOKVESSMR4R_02029); acetyl-CoA carboxylase carboxyl transferase subunit alpha: accA (LOKVESSMR4R_02839); acetyl-CoA carboxylase carboxyl transferase subunit beta: accD (LOKVESSMR4R_02944); acetyl-CoA carboxylase biotin carboxyl carrier protein: accB (LOKVESSMR4R_02028).
Step 2: Malonyl-CoA <=> 3-Oxopropanoate. Reaction R00740. No gene is listed for this step.
Step 3: 3-Oxopropanoate <=> 3-Hydroxypropanoate. Reaction R09289. No gene is listed for this step.
Step 4: 3-Hydroxypropanoate <=> 3-Hydroxypropionyl-CoA. Reaction R09286. No gene is listed for this step.
Step 5: 3-Hydroxypropionyl-CoA <=> Propenoyl-CoA. 3-Hydroxypropionyl-CoA <=> Propenoyl-CoA + H2O (R03045, EC 4.2.1.17). Catalysed by 3-hydroxyacyl-CoA dehydrogenase / enoyl-CoA hydratase / 3-hydroxybutyryl-CoA epimerase: fadJ (LOKVESSMR4R_00508).
Step 6: Propenoyl-CoA <=> Propanoyl-CoA. Propanoyl-CoA + NADP+ <=> Propenoyl-CoA + NADPH + H+ (R00919, EC 1.3.1.-). Catalysed by acrylyl-CoA reductase (NADPH): acuI (LOKVESSMR4R_01356).
Step 7: Propanoyl-CoA <=> (S)-Methylmalonyl-CoA. Reaction R01859 (accA1, pccB), as in step 12 of reaction sequence 1.
Step 8: (S)-Methylmalonyl-CoA <=> (R)-Methylmalonyl-CoA. Reaction R02765 (LOKVESSMR4R_00467), as in step 13 of reaction sequence 1.
Step 9: (R)-Methylmalonyl-CoA <=> Succinyl-CoA. Reaction R00833 (scpA), as in step 14 of reaction sequence 1.
Step 10: Succinyl-CoA <=> Succinate. Reaction R00406. No gene is listed for this step.
Step 11: Succinate <=> Fumarate. Quinone + Succinate <=> Hydroquinone + Fumarate (R02164, EC 1.3.5.1). Catalysed by succinate dehydrogenase flavoprotein subunit: sdhA (LOKVESSMR4R_02797); succinate dehydrogenase iron-sulfur subunit: sdhB (LOKVESSMR4R_02793); succinate dehydrogenase cytochrome b subunit: sdhC (LOKVESSMR4R_02799); succinate dehydrogenase membrane anchor subunit: LOKVESSMR4R_02798.
Step 12: Fumarate <=> (S)-Malate. (S)-Malate <=> Fumarate + H2O (R01082, EC 4.2.1.2). Catalysed by fumarate hydratase, class II: fumC (LOKVESSMR4R_01342).
Step 13: (S)-Malate <=> L-Malyl-CoA. Reaction R00406. No gene is listed for this step.
Step 14: L-Malyl-CoA <=> Acetyl-CoA + Glyoxylate. Reaction R00473 (mcl1), as in step 10 of reaction sequence 1.
Step 15: From the product of step 6: Propanoyl-CoA <=> L-erythro-3-Methylmalyl-CoA. Reaction R00934 (mcl1), as in step 9 of reaction sequence 1.
Step 16: L-erythro-3-Methylmalyl-CoA <=> 2-Methylfumaryl-CoA. Reaction R05076 (mch), as in step 8 of reaction sequence 1.
Step 17: 2-Methylfumaryl-CoA <=> 3-Methylfumaryl-CoA. Reaction R09283. No gene is listed for this step.
Step 18: 3-Methylfumaryl-CoA <=> (3S)-Citramalyl-CoA. Reaction R09282. No gene is listed for this step.
Step 19: (3S)-Citramalyl-CoA <=> Acetyl-CoA + Pyruvate (R00237, EC 4.1.3.25). Catalysed by malyl-CoA/(S)-citramalyl-CoA lyase: mcl1.

Reaction sequence 6 (genes listed for only part of it):
Step 1: CO2 + D-Ribulose 1,5-bisphosphate <=> 3-Phospho-D-glycerate. Reaction R00024. No gene is listed for this step.
Step 2: 3-Phospho-D-glycerate <=> 3-Phospho-D-glyceroyl phosphate. ATP + 3-Phospho-D-glycerate <=> ADP + 3-Phospho-D-glyceroyl phosphate (R01512, EC 2.7.2.3). Catalysed by phosphoglycerate kinase: pgk (LOKVESSMR4R_01690).
Step 3: 3-Phospho-D-glyceroyl phosphate <=> D-Glyceraldehyde 3-phosphate. D-Glyceraldehyde 3-phosphate + Orthophosphate + NAD+ <=> 3-Phospho-D-glyceroyl phosphate + NADH + H+ (R01061, EC 1.2.1.12). Catalysed by glyceraldehyde 3-phosphate dehydrogenase (phosphorylating): gapA (LOKVESSMR4R_01221), gap (LOKVESSMR4R_01223), gap1 (LOKVESSMR4R_02978).
Step 4: D-Glyceraldehyde 3-phosphate <=> Glycerone phosphate (R01015, EC 5.3.1.1). Catalysed by triosephosphate isomerase (TIM): tpiA (LOKVESSMR4R_01172).
Step 5: D-Glyceraldehyde 3-phosphate + Glycerone phosphate <=> D-Fructose 1,6-bisphosphate. D-Fructose 1,6-bisphosphate <=> Glycerone phosphate + D-Glyceraldehyde 3-phosphate (R01068, EC 4.1.2.13). Catalysed by fructose-bisphosphate aldolase, class II: fba (LOKVESSMR4R_00619); fructose-bisphosphate aldolase, class I: fbaB (LOKVESSMR4R_01691).
Step 6: D-Fructose 1,6-bisphosphate <=> D-Fructose 6-phosphate. D-Fructose 1,6-bisphosphate + H2O <=> D-Fructose 6-phosphate + Orthophosphate (R00762, EC 3.1.3.11). Catalysed by fructose-1,6-bisphosphatase II / sedoheptulose-1,7-bisphosphatase: glpX (LOKVESSMR4R_02089).
Step 7: D-Fructose 6-phosphate + D-Glyceraldehyde 3-phosphate <=> D-Erythrose 4-phosphate + D-Xylulose 5-phosphate. Reaction R01067 (tktA), as in step 1 of reaction sequence 2.
Step 8: D-Erythrose 4-phosphate + Glycerone phosphate <=> Sedoheptulose 1,7-bisphosphate. Sedoheptulose 1,7-bisphosphate <=> Glycerone phosphate + D-Erythrose 4-phosphate (R01829, EC 4.1.2.13). Catalysed by fructose-bisphosphate aldolase, class II: fba; fructose-bisphosphate aldolase, class I: fbaB.
Step 9: From the product of step 7: D-Erythrose 4-phosphate + D-Fructose 6-phosphate <=> Sedoheptulose 7-phosphate + D-Glyceraldehyde 3-phosphate. Reaction R08575 (tal), as in step 2 of reaction sequence 2.
Step 10: From the product of step 8: Sedoheptulose 1,7-bisphosphate <=> Sedoheptulose 7-phosphate. Sedoheptulose 1,7-bisphosphate + H2O <=> Sedoheptulose 7-phosphate + Orthophosphate (R01845, EC 3.1.3.11, 3.1.3.37). Catalysed by fructose-1,6-bisphosphatase II / sedoheptulose-1,7-bisphosphatase: glpX.
Step 11: Sedoheptulose 7-phosphate + D-Glyceraldehyde 3-phosphate <=> D-Ribose 5-phosphate + D-Xylulose 5-phosphate. Reaction R01641 (tktA), as in step 3 of reaction sequence 2.
Step 12: D-Ribose 5-phosphate <=> D-Ribulose 5-phosphate. Reaction R01056 (rpiA), as in step 5 of reaction sequence 2.
Step 13: From the product of step 11: D-Xylulose 5-phosphate <=> D-Ribulose 5-phosphate. Reaction R01529 (rpe), as in step 4 of reaction sequence 2.
Step 14: D-Ribulose 5-phosphate <=> D-Ribulose 1,5-bisphosphate. Reaction R01523. No gene is listed for this step.

Reaction sequence 7 (genes listed for only part of it):
Step 1: Oxaloacetate + Acetyl-CoA <=> Citrate. Citrate + CoA <=> Acetyl-CoA + H2O + Oxaloacetate (R00351, EC 2.3.3.1). Catalysed by citrate synthase: gltA (LOKVESSMR4R_01244).
Step 2: Citrate <=> cis-Aconitate. Citrate <=> cis-Aconitate + H2O (R01325, EC 4.2.1.3). Catalysed by aconitate hydratase A / 2-methylisocitrate dehydratase: acnA (LOKVESSMR4R_01743).
Step 3: cis-Aconitate <=> Isocitrate. Isocitrate <=> cis-Aconitate + H2O (R01900, EC 4.2.1.3). Catalysed by aconitate hydratase A / 2-methylisocitrate dehydratase: acnA.
Step 4: Isocitrate <=> Oxalosuccinate. Isocitrate + NADP+ <=> Oxalosuccinate + NADPH + H+ (R01899, EC 1.1.1.42). Catalysed by isocitrate dehydrogenase: icd (LOKVESSMR4R_01317).
Step 5: Oxalosuccinate <=> 2-Oxoglutarate. Oxalosuccinate <=> 2-Oxoglutarate + CO2 (R00268, EC 1.1.1.42). Catalysed by isocitrate dehydrogenase: icd.
Step 6: 2-Oxoglutarate <=> L-Glutamate. L-Glutamate + NADP+ + H2O <=> 2-Oxoglutarate + Ammonia + NADPH + H+ (R00248, EC 1.4.1.13, 1.4.1.3). Catalysed by glutamate dehydrogenase (NAD(P)+): gdhA (LOKVESSMR4R_02081); glutamate synthase (NADPH) large chain: gltB (LOKVESSMR4R_03372); glutamate synthase (NADPH) small chain: gltD (LOKVESSMR4R_03374).
Step 7: L-Glutamate <=> L-threo-3-Methylaspartate. Reaction R00262. No gene is listed for this step.
Step 8: L-threo-3-Methylaspartate <=> Mesaconate. Reaction R03696. No gene is listed for this step.
Step 9: Mesaconate <=> 2-Methylfumaryl-CoA. Reaction R10904. No gene is listed for this step.
Step 10: 2-Methylfumaryl-CoA <=> L-erythro-3-Methylmalyl-CoA. Reaction R05076 (mch), as in step 8 of reaction sequence 1.
Step 11: L-erythro-3-Methylmalyl-CoA <=> Glyoxylate. Reaction R00934 (mcl1), as in step 9 of reaction sequence 1.
Step 12: Glyoxylate + Acetyl-CoA <=> L-Malyl-CoA. Reaction R00473 (mcl1), as in step 10 of reaction sequence 1.
Step 13: L-Malyl-CoA <=> (S)-Malate. Reaction R10612 (mcl2), as in step 11 of reaction sequence 1.
Step 14: (S)-Malate <=> Oxaloacetate. (S)-Malate + NAD+ <=> Oxaloacetate + NADH + H+ (R00342, EC 1.1.1.37). Catalysed by malate dehydrogenase: mdh (LOKVESSMR4R_02806).

Reaction sequence 8 (genes listed for only part of it):
Step 1: beta-D-Glucose 6-phosphate <=> D-Glucono-1,5-lactone 6-phosphate. Reaction R02736 (zwf), as in step 1 of reaction sequence 3. Alternatively: beta-D-Glucose 6-phosphate + NAD+ <=> D-Glucono-1,5-lactone 6-phosphate + NADH + H+ (R10907, EC 1.1.1.363). Catalysed by glucose-6-phosphate 1-dehydrogenase: zwf.
Step 2: D-Glucono-1,5-lactone 6-phosphate <=> 6-Phospho-D-gluconate. Reaction R02035 (pgl), as in step 2 of reaction sequence 3.
Step 3: 6-Phospho-D-gluconate <=> D-Ribulose 5-phosphate. Reaction R01528 or R10221. No gene is listed for this step.
Step 4: D-Ribulose 5-phosphate <=> D-Xylulose 5-phosphate. Reaction R01529 (rpe), as in step 4 of reaction sequence 2.
Step 5: From the product of step 3: D-Ribulose 5-phosphate <=> D-Ribose 5-phosphate. Reaction R01056 (rpiA), as in step 5 of reaction sequence 2.
Step 6: D-Ribose 5-phosphate + D-Xylulose 5-phosphate <=> Sedoheptulose 7-phosphate + D-Glyceraldehyde 3-phosphate. Reaction R01641 (tktA), as in step 3 of reaction sequence 2.
Step 7: Sedoheptulose 7-phosphate + D-Glyceraldehyde 3-phosphate <=> D-Erythrose 4-phosphate + D-Fructose 6-phosphate. Reaction R08575 (tal), as in step 2 of reaction sequence 2.
Step 8: D-Erythrose 4-phosphate + D-Xylulose 5-phosphate <=> D-Fructose 6-phosphate + D-Glyceraldehyde 3-phosphate. Reaction R01067 (tktA), as in step 1 of reaction sequence 2.
Step 9: D-Fructose 6-phosphate <=> alpha-D-Glucose 6-phosphate. alpha-D-Glucose 6-phosphate <=> D-Fructose 6-phosphate (R13199, EC 5.3.1.9). Catalysed by glucose-6-phosphate isomerase: pgi (LOKVESSMR4R_01286).
Step 10: alpha-D-Glucose 6-phosphate <=> beta-D-Glucose 6-phosphate (R02739, EC 5.3.1.9). Catalysed by glucose-6-phosphate isomerase: pgi.

Reaction sequence 9 (genes listed for only part of it):
Step 1: Acetyl-CoA <=> Pyruvate. Reaction R01196 or R10866. No gene is listed for this step.
Step 2: Pyruvate <=> Phosphoenolpyruvate. Reaction R00206 (ppdK), as in step 2 of reaction sequence 4.
Step 3: Phosphoenolpyruvate <=> Oxaloacetate. Reaction R00345. No gene is listed for this step.
- Alternative to steps 2-3: Pyruvate <=> Oxaloacetate. ATP + Pyruvate + HCO3- <=> ADP + Orthophosphate + Oxaloacetate (R00344, EC 6.4.1.1). Catalysed by pyruvate carboxylase: cfiB (LOKVESSMR4R_00983).
Step 4: Oxaloacetate <=> (S)-Malate. Reaction R00342 (mdh), as in step 14 of reaction sequence 7.
Step 5: (S)-Malate <=> Fumarate. Reaction R01082 (fumC), as in step 12 of reaction sequence 5.
Step 6: Fumarate <=> Succinate. Reaction R02164 (sdhA, sdhB, sdhC, LOKVESSMR4R_02798), as in step 11 of reaction sequence 5.
Step 7: Succinate <=> Succinyl-CoA. ATP + Succinate + CoA <=> ADP + Orthophosphate + Succinyl-CoA (R00405, EC 6.2.1.5). Catalysed by succinyl-CoA synthetase alpha subunit: sucD (LOKVESSMR4R_02808); succinyl-CoA synthetase beta subunit: sucC (LOKVESSMR4R_02807).
Step 8: Succinyl-CoA <=> 2-Oxoglutarate. Reaction R01197. No gene is listed for this step.
Step 9: 2-Oxoglutarate <=> Isocitrate. Isocitrate + NADP+ <=> 2-Oxoglutarate + CO2 + NADPH + H+ (R00267, EC 1.1.1.42). Catalysed by isocitrate dehydrogenase: icd.
Step 10: Isocitrate <=> cis-Aconitate. Reaction R01900 (acnA), as in step 3 of reaction sequence 7.
Step 11: cis-Aconitate <=> Citrate. Reaction R01325 (acnA), as in step 2 of reaction sequence 7.
Step 12: Citrate <=> (3S)-Citryl-CoA. Reaction R01322. No gene is listed for this step.
Step 13: (3S)-Citryl-CoA <=> Oxaloacetate + Acetyl-CoA. Reaction R00354. No gene is listed for this step.

Reaction sequence 10 (genes listed for only part of it):
Step 1: Glycine <=> L-Serine. 5,10-Methylenetetrahydrofolate + Glycine + H2O <=> Tetrahydrofolate + L-Serine (R00945, EC 2.1.2.1). Catalysed by glycine hydroxymethyltransferase: glyA2 (LOKVESSMR4R_00493), glyA2 (LOKVESSMR4R_01092).
Step 2: L-Serine <=> Hydroxypyruvate. L-Serine + Glyoxylate <=> Hydroxypyruvate + Glycine (R00588, EC 2.6.1.45). Catalysed by alanine-glyoxylate transaminase / serine-glyoxylate transaminase / serine-pyruvate transaminase: LOKVESSMR4R_02647.
Step 3: Hydroxypyruvate <=> D-Glycerate. D-Glycerate + NAD+ <=> Hydroxypyruvate + NADH + H+ (R01388, EC 1.1.1.26, 1.1.1.81). Catalysed by glyoxylate reductase: LOKVESSMR4R_02749; glyoxylate/hydroxypyruvate reductase: ghrA (LOKVESSMR4R_00569).
Step 4: D-Glycerate <=> 2-Phospho-D-glycerate. D-Glycerate + ATP <=> 2-Phospho-D-glycerate + ADP (R08572, EC 2.7.1.165). Catalysed by glycerate 2-kinase: LOKVESSMR4R_01996.
Step 5: 2-Phospho-D-glycerate <=> Phosphoenolpyruvate. 2-Phospho-D-glycerate <=> Phosphoenolpyruvate + H2O (R00658, EC 4.2.1.11). Catalysed by enolase 1/2/3: eno (LOKVESSMR4R_01266).
Step 6: Phosphoenolpyruvate <=> Oxaloacetate. Reaction R00345. No gene is listed for this step.
Step 7: Oxaloacetate <=> (S)-Malate. Reaction R00342 (mdh), as in step 14 of reaction sequence 7.
Step 8: (S)-Malate <=> L-Malyl-CoA. Reaction R01256. No gene is listed for this step.
Step 9: L-Malyl-CoA <=> Glyoxylate. Reaction R00473 (mcl1), as in step 10 of reaction sequence 1.
Step 10: Glyoxylate <=> Glycine. Reaction R00588 (LOKVESSMR4R_02647), as in step 2 of reaction sequence 10.

Reaction sequence 11 (genes listed for only part of it):
Step 1: Nicotinate <=> 6-Hydroxynicotinate. Reaction R09473. No gene is listed for this step.
Step 2: 6-Hydroxynicotinate <=> 2,5-Dihydroxypyridine. Reaction R08764. No gene is listed for this step.
Step 3: 2,5-Dihydroxypyridine <=> N-Formylmaleamic acid. 2,5-Dihydroxypyridine + Oxygen <=> N-Formylmaleamic acid (R09125, EC 1.13.11.9). Catalysed by 2,5-dihydroxypyridine 5,6-dioxygenase: nicX (LOKVESSMR4R_03232).
Step 4: N-Formylmaleamic acid <=> Maleamate. N-Formylmaleamic acid + H2O <=> Maleamate + Formate (R09126, EC 3.5.1.106). Catalysed by N-formylmaleamate deformylase: nicD (LOKVESSMR4R_03233).
Step 5: Maleamate <=> Maleic acid. Maleic acid + Ammonia <=> Maleamate + H2O (R03540, EC 3.5.1.107). Catalysed by maleamate amidohydrolase: nicF (LOKVESSMR4R_02439), nicF (LOKVESSMR4R_03231).
Step 6: Maleic acid <=> Fumarate (R01087, EC 5.2.1.1). Catalysed by maleate isomerase: LOKVESSMR4R_00384, maiA (LOKVESSMR4R_03234).

Reaction sequence 12 (genes listed for only part of it):
Step 1: D-Galacturonate <=> D-Tagaturonate (R01983, EC 5.3.1.12). Catalysed by glucuronate isomerase: uxaC (LOKVESSMR4R_01877).
Step 2: D-Tagaturonate <=> D-Altronate. Reaction R02555. No gene is listed for this step.
Step 3: D-Altronate <=> 2-Dehydro-3-deoxy-D-gluconate. Reaction R01540. No gene is listed for this step.
Step 4: 2-Dehydro-3-deoxy-D-gluconate <=> 2-Dehydro-3-deoxy-6-phospho-D-gluconate. ATP + 2-Dehydro-3-deoxy-D-gluconate <=> ADP + 2-Dehydro-3-deoxy-6-phospho-D-gluconate (R01541, EC 2.7.1.45). Catalysed by 2-dehydro-3-deoxygluconokinase: kdgK (LOKVESSMR4R_01879).
Step 5: 2-Dehydro-3-deoxy-6-phospho-D-gluconate <=> Pyruvate + D-Glyceraldehyde 3-phosphate. Reaction R05605 (eda), as in step 4 of reaction sequence 3.

Reaction sequence 13 (genes listed for only part of it):
Step 1: Ectoine <=> N(alpha)-Acetyl-L-2,4-diaminobutyrate. Ectoine + H2O <=> N(alpha)-Acetyl-L-2,4-diaminobutyrate (R09800, EC 3.5.4.44). Catalysed by ectoine hydrolase: doeA (LOKVESSMR4R_00538).
Step 2: N(alpha)-Acetyl-L-2,4-diaminobutyrate <=> L-2,4-Diaminobutanoate. N(alpha)-Acetyl-L-2,4-diaminobutyrate + H2O <=> L-2,4-Diaminobutanoate + Acetate (R09801, EC 3.5.1.125). Catalysed by N2-acetyl-L-2,4-diaminobutanoate deacetylase: doeB (LOKVESSMR4R_00539).
Step 3: L-2,4-Diaminobutanoate <=> L-Aspartate 4-semialdehyde. L-Glutamate + L-Aspartate 4-semialdehyde <=> 2-Oxoglutarate + L-2,4-Diaminobutanoate (R06977, EC 2.6.1.76). Catalysed by L-2,4-diaminobutyrate transaminase: rocD (LOKVESSMR4R_00537).
Step 4: L-Aspartate 4-semialdehyde <=> L-Aspartate. Reaction R09805. No gene is listed for this step.

Reaction sequence 14 (genes listed for only part of it):
Step 1: Nitrate <=> Nitrite. Nitrite + Acceptor + H2O <=> Nitrate + Reduced acceptor (R00798, EC 1.7.99.-). Catalysed by nitrate reductase / nitrite oxidoreductase, alpha subunit: narG (LOKVESSMR4R_01111); nitrate reductase / nitrite oxidoreductase, beta subunit: narY (LOKVESSMR4R_01112); nitrate reductase gamma subunit: narI (LOKVESSMR4R_01114). Alternatively: Nitrate + Hydroquinone <=> Nitrite + Quinone + H2O (R09497, EC 1.7.5.1). Catalysed by nitrate reductase / nitrite oxidoreductase, alpha subunit: narG; nitrate reductase / nitrite oxidoreductase, beta subunit: narY; nitrate reductase gamma subunit: narI.
Step 2: Nitrite <=> Ammonia. Reaction R00787 or R05712. No gene is listed for this step.

Reaction sequence 15 (genes listed for only part of it):
Step 1: S,S-Dimethyl-beta-propiothetin <=> 3-(Methylthio)propanoate. Reaction R10333. No gene is listed for this step.
Step 2: 3-(Methylthio)propanoate <=> 3-(Methylthio)propanoyl-CoA. ATP + 3-(Methylthio)propanoate + CoA <=> AMP + Diphosphate + 3-(Methylthio)propanoyl-CoA (R10820, EC 6.2.1.44). Catalysed by 3-(methylthio)propionyl---CoA ligase: entE (LOKVESSMR4R_00506), entE (LOKVESSMR4R_00814).
Step 3: 3-(Methylthio)propanoyl-CoA <=> 3-(Methylthio)acryloyl-CoA. 3-(Methylthio)propanoyl-CoA + Acceptor <=> 3-(Methylthio)acryloyl-CoA + Reduced acceptor (R11130, EC 1.3.99.41). Catalysed by 3-(methylsulfanyl)propanoyl-CoA dehydrogenase: dmdC (LOKVESSMR4R_00511), dmdC (LOKVESSMR4R_02869).
Step 4: 3-(Methylthio)acryloyl-CoA <=> Methanethiol + Acetaldehyde. Reaction R10936. No gene is listed for this step.

Further reactions:
- Crotonoyl-CoA <=> (S)-3-Hydroxybutanoyl-CoA. (S)-3-Hydroxybutanoyl-CoA <=> Crotonoyl-CoA + H2O (R03026, EC 4.2.1.17). Catalysed by 3-hydroxyacyl-CoA dehydrogenase / enoyl-CoA hydratase / 3-hydroxybutyryl-CoA epimerase: fadJ.
- (S)-3-Hydroxybutanoyl-CoA <=> Acetoacetyl-CoA. (S)-3-Hydroxybutanoyl-CoA + NAD+ <=> Acetoacetyl-CoA + NADH + H+ (R01975, EC 1.1.1.35). Catalysed by 3-hydroxyacyl-CoA dehydrogenase / enoyl-CoA hydratase / 3-hydroxybutyryl-CoA epimerase: fadJ; 3-hydroxyacyl-CoA dehydrogenase: fadB (LOKVESSMR4R_03940).
- Catechol <=> 2-Hydroxymuconate semialdehyde. Catechol + Oxygen <=> 2-Hydroxymuconate semialdehyde (R00816, EC 1.13.11.2). Catalysed by catechol 2,3-dioxygenase: catE (LOKVESSMR4R_02769).
- 4-Methylcatechol <=> 2-Hydroxy-5-methyl-cis,cis-muconic semialdehyde. 4-Methylcatechol + Oxygen <=> 2-Hydroxy-5-methyl-cis,cis-muconic semialdehyde (R05295, EC 1.13.11.2). Catalysed by catechol 2,3-dioxygenase: catE.
- 5-Oxopentanoate <=> Glutarate. 5-Oxopentanoate + NAD+ + H2O <=> Glutarate + NADH + H+ (R02401, EC 1.2.1.20). Catalysed by succinate-semialdehyde dehydrogenase / glutarate-semialdehyde dehydrogenase: araE (LOKVESSMR4R_02292), davD (LOKVESSMR4R_02675), sad (LOKVESSMR4R_03256), araE (LOKVESSMR4R_03939).
- Glutaryl-CoA <=> Crotonoyl-CoA. Glutaryl-CoA + Electron-transferring flavoprotein <=> Crotonoyl-CoA + Reduced electron-transferring flavoprotein + CO2 (R02488, EC 1.3.8.6). Catalysed by glutaryl-CoA dehydrogenase: mmgC (LOKVESSMR4R_01153).
- trans-Cinnamate <=> cis-3-(3-Carboxyethenyl)-3,5-cyclohexadiene-1,2-diol. trans-Cinnamate + Oxygen + NADH + H+ <=> cis-3-(3-Carboxyethenyl)-3,5-cyclohexadiene-1,2-diol + NAD+ (R06783, EC 1.14.12.19). Catalysed by 3-phenylpropionate/trans-cinnamate dioxygenase ferredoxin reductase component: camA (LOKVESSMR4R_00422), fdr (LOKVESSMR4R_02938).
- trans-3-Hydroxycinnamate <=> trans-2,3-Dihydroxycinnamate. trans-3-Hydroxycinnamate + Oxygen + NADH + H+ <=> trans-2,3-Dihydroxycinnamate + H2O + NAD+ (R06787, EC 1.14.13.127). Catalysed by 3-(3-hydroxy-phenyl)propionate hydroxylase: mhpA (LOKVESSMR4R_00436).
- 2-(1,2-Epoxy-1,2-dihydrophenyl)acetyl-CoA <=> 2-Oxepin-2(3H)-ylideneacetyl-CoA (R09837, EC 5.3.3.18). Catalysed by 2-(1,2-epoxy-1,2-dihydrophenyl)acetyl-CoA isomerase: paaG (LOKVESSMR4R_01242).
- 3-Oxo-5,6-dehydrosuberyl-CoA <=> 5-Carboxy-2-pentenoyl-CoA. 3-Oxo-5,6-dehydrosuberyl-CoA + CoA <=> 5-Carboxy-2-pentenoyl-CoA + Acetyl-CoA (R09839, EC 2.3.1.223). Catalysed by 2-(1,2-epoxy-1,2-dihydrophenyl)acetyl-CoA isomerase: paaG.
- 5-Carboxy-2-pentenoyl-CoA <=> (3S)-3-Hydroxyadipyl-CoA. 5-Carboxy-2-pentenoyl-CoA + H2O <=> (3S)-3-Hydroxyadipyl-CoA (R06942, EC 4.2.1.17). Catalysed by 3-hydroxyacyl-CoA dehydrogenase / enoyl-CoA hydratase / 3-hydroxybutyryl-CoA epimerase: fadJ.
- (3S)-3-Hydroxyadipyl-CoA <=> 3-Oxoadipyl-CoA. (3S)-3-Hydroxyadipyl-CoA + NAD+ <=> 3-Oxoadipyl-CoA + NADH + H+ (R06941, EC 1.1.1.157, 1.1.1.35). Catalysed by 3-hydroxybutyryl-CoA dehydrogenase: mmgB (LOKVESSMR4R_00209); 3-hydroxyacyl-CoA dehydrogenase / enoyl-CoA hydratase / 3-hydroxybutyryl-CoA epimerase: fadJ.
- 3-Oxoadipyl-CoA <=> Succinyl-CoA. Succinyl-CoA + Acetyl-CoA <=> CoA + 3-Oxoadipyl-CoA (R00829, EC 2.3.1.174). Catalysed by 3-oxoadipyl-CoA thiolase: pcaF (LOKVESSMR4R_03948).
- Acetate <=> Acetyl phosphate. ATP + Acetate <=> ADP + Acetyl phosphate (R00315, EC 2.7.2.1). Catalysed by acetate kinase: ackA (LOKVESSMR4R_02322).
- Acetate <=> Acetyl-CoA. ATP + Acetate + CoA <=> AMP + Diphosphate + Acetyl-CoA (R00235, EC 6.2.1.1). Catalysed by acetyl-CoA synthetase: acsA (LOKVESSMR4R_03349).
- Formate + Tetrahydrofolate <=> 10-Formyltetrahydrofolate. Tetrahydrofolate + Formate + ATP <=> ADP + Orthophosphate + 10-Formyltetrahydrofolate (R00943, EC 6.3.4.3). Catalysed by formate--tetrahydrofolate ligase: fhs (LOKVESSMR4R_00669).
- 10-Formyltetrahydrofolate <=> 5,10-Methenyltetrahydrofolate. 5,10-Methenyltetrahydrofolate + H2O <=> 10-Formyltetrahydrofolate + H+ (R01655, EC 3.5.4.9). Catalysed by methylenetetrahydrofolate dehydrogenase (NADP+) / methenyltetrahydrofolate cyclohydrolase: folD (LOKVESSMR4R_00671).
- 5,10-Methenyltetrahydrofolate <=> 5,10-Methylenetetrahydrofolate. 5,10-Methylenetetrahydrofolate + NADP+ <=> 5,10-Methenyltetrahydrofolate + NADPH (R01220, EC 1.5.1.5). Catalysed by methylenetetrahydrofolate dehydrogenase (NADP+) / methenyltetrahydrofolate cyclohydrolase: folD.
- 5,10-Methylenetetrahydrofolate <=> 5-Methyltetrahydrofolate. 5-Methyltetrahydrofolate + NAD+ <=> 5,10-Methylenetetrahydrofolate + NADH + H+ (R07168, EC 1.5.1.54). Catalysed by methylenetetrahydrofolate reductase (NADH): metF (LOKVESSMR4R_01305), metF (LOKVESSMR4R_02641).
- (2R)-3-Sulfolactate <=> 3-Sulfopyruvate. (2R)-3-Sulfolactate + NAD+ <=> 3-Sulfopyruvate + NADH + H+ (R07136, EC 1.1.1.37). Catalysed by malate dehydrogenase: mdh.
- D-Galactonate <=> 2-Dehydro-3-deoxy-D-galactonate. D-Galactonate <=> 2-Dehydro-3-deoxy-D-galactonate + H2O (R03033, EC 4.2.1.6). Catalysed by galactonate dehydratase: dgoD (LOKVESSMR4R_02242).
- L-Aspartate <=> 4-Phospho-L-aspartate. ATP + L-Aspartate <=> ADP + 4-Phospho-L-aspartate (R00480, EC 2.7.2.4). Catalysed by aspartate kinase: thrA (LOKVESSMR4R_00709).
- 4-Phospho-L-aspartate <=> L-Aspartate 4-semialdehyde. L-Aspartate 4-semialdehyde + Orthophosphate + NADP+ <=> 4-Phospho-L-aspartate + NADPH + H+ (R02291, EC 1.2.1.11). Catalysed by aspartate-semialdehyde dehydrogenase: asd2 (LOKVESSMR4R_00308).
- Trimethylamine <=> 2-(Methylthio)ethanesulfonate. Trimethylamine + Coenzyme M <=> 2-(Methylthio)ethanesulfonate + Dimethylamine (R09124, EC 2.1.1.250). Catalysed by trimethylamine---corrinoid protein Co-methyltransferase: LOKVESSMR4R_01538, LOKVESSMR4R_02988.
- S,S-Dimethyl-beta-propiothetin <=> Dimethyl sulfide + Acrylic acid (R02574, EC 4.4.1.3). Catalysed by dimethylpropiothetin dethiomethylase: dddL (LOKVESSMR4R_02112).
- 3-Oxopropanoate <=> Acetyl-CoA. 3-Oxopropanoate + CoA + NAD+ <=> Acetyl-CoA + CO2 + NADH + H+ (R00705, EC 1.2.1.18, 1.2.1.27). Catalysed by malonate-semialdehyde dehydrogenase (acetylating) / methylmalonate-semialdehyde dehydrogenase: bauC (LOKVESSMR4R_01216).
- 3-Oxopropanoate <=> Acetyl-CoA. 3-Oxopropanoate + CoA + NADP+ <=> Acetyl-CoA + CO2 + NADPH + H+ (R00706, EC 1.2.1.18). Catalysed by malonate-semialdehyde dehydrogenase (acetylating) / methylmalonate-semialdehyde dehydrogenase: bauC.
- Oxaloacetate <=> Phosphoenolpyruvate. ATP + Oxaloacetate <=> ADP + Phosphoenolpyruvate + CO2 (R00341, EC 4.1.1.49). Catalysed by phosphoenolpyruvate carboxykinase (ATP): pckA (LOKVESSMR4R_00202).
- Sulfate <=> Adenylyl sulfate. ATP + Sulfate <=> Diphosphate + Adenylyl sulfate (R00529, EC 2.7.7.4). Catalysed by sulfate adenylyltransferase: sat_cysC (LOKVESSMR4R_00634).
- 3'-Phosphoadenylyl sulfate <=> Sulfite. Thioredoxin + 3'-Phosphoadenylyl sulfate <=> Thioredoxin disulfide + Sulfite + Adenosine 3',5'-bisphosphate (R02021, EC 1.8.4.8). Catalysed by phosphoadenosine phosphosulfate reductase: cysH (LOKVESSMR4R_01165).
- Sulfite <=> Hydrogen sulfide. Hydrogen sulfide + 3 NADP+ + 3 H2O <=> Sulfite + 3 NADPH + 3 H+ (R00858, EC 1.8.1.2). Catalysed by sulfite reductase (NADPH) hemoprotein beta-component: sir (LOKVESSMR4R_01166).
- 2-Oxo-2,3-dihydrofuran-5-acetate <=> 3-Oxoadipate. 2-Oxo-2,3-dihydrofuran-5-acetate + H2O <=> 3-Oxoadipate (R02991, EC 3.1.1.24). Catalysed by 3-oxoadipate enol-lactonase: catD (LOKVESSMR4R_02238).
- Thiosulfate <=> Sulfate. Thiosulfate + 5 H2O + 8 Ferricytochrome c <=> 2 Sulfate + 8 Ferrocytochrome c + 10 H+ (R10151). Catalysed by sulfur-oxidizing protein SoxY: LOKVESSMR4R_03403; sulfur-oxidizing protein SoxZ: LOKVESSMR4R_03404.
- Anthranilate <=> Catechol. Anthranilate + Oxygen + NADH + H+ <=> Catechol + Ammonia + CO2 + NAD+ (R00823, EC 1.14.12.1). Catalysed by anthranilate 1,2-dioxygenase small subunit: andAd (LOKVESSMR4R_03228).
- Anthranilate <=> Catechol. Anthranilate + Oxygen + NADPH + H+ <=> Catechol + Ammonia + CO2 + NADP+ (R00825, EC 1.14.12.1). Catalysed by anthranilate 1,2-dioxygenase small subunit: andAd.

Name of this pathway: Microbial metabolism in diverse environments - Yoonia vestfoldensis
KEGG pathway lvs01120
Class: Pathway map
